A KEGG organism pathway
Organism: Cobetia sp. cqz5-12 (Prokaryotes > Bacteria > other Gammaproteobacteria > Cobetia)
The steps and any description are KEGG's general ones. This genome's genes are matched to them by orthology.
Only part of this genome's gene assignments is listed here.

[Reactions]
  2,5-Dioxopentanoate => 2-Oxoglutarate. 2,5-Dioxopentanoate + NADP+ + H2O <=> 2-Oxoglutarate + NADPH + H+ (R00264, EC 1.2.1.26). Catalysed by 2,5-dioxopentanoate dehydrogenase: F8A90_10700, F8A90_11195.
  L-Alanine <=> D-Alanine (R00401, EC 5.1.1.1). Catalysed by alanine racemase: alr (F8A90_13175).
  D-Alanine => D-Alanyl-D-alanine. ATP + 2 D-Alanine <=> ADP + Orthophosphate + D-Alanyl-D-alanine (R01150, EC 6.3.2.4). Catalysed by D-alanine-D-alanine ligase: F8A90_03630.
  L-Aspartate <=> D-Aspartate (R00491, EC 5.1.1.13). Catalysed by aspartate racemase: F8A90_06375, F8A90_07845, F8A90_09985.
  D-Glutamine => D-Glutamate. D-Glutamine + H2O <=> D-Glutamate + Ammonia (R01579, EC 3.5.1.2). Catalysed by glutaminase: glsB (F8A90_03990).
  D-Glutamate => UDP-N-acetylmuramoyl-L-alanyl-D-glutamate. ATP + UDP-N-acetylmuramoyl-L-alanine + D-Glutamate <=> ADP + Orthophosphate + UDP-N-acetylmuramoyl-L-alanyl-D-glutamate (R02783, EC 6.3.2.9). Catalysed by UDP-N-acetylmuramoylalanine--D-glutamate ligase: murD (F8A90_03610).
  L-Glutamate <=> D-Glutamate (R00260, EC 5.1.1.3). Catalysed by glutamate racemase: F8A90_14160.
  D-Serine <=> Pyruvate. D-Serine <=> Pyruvate + Ammonia (R00221, EC 4.3.1.18). Catalysed by D-serine dehydratase: F8A90_06000.
  D-Phenylalanine => Phenylpyruvate. D-Phenylalanine + H2O + Quinone <=> Phenylpyruvate + Ammonia + Hydroquinone (R01374, EC 1.4.5.1). Catalysed by D-amino-acid dehydrogenase: F8A90_03190, F8A90_12390.
  LL-2,6-Diaminoheptanedioate <=> meso-2,6-Diaminoheptanedioate (R02735, EC 5.1.1.7). Catalysed by diaminopimelate epimerase: dapF (F8A90_00545).
  meso-2,6-Diaminoheptanedioate => L-Lysine. meso-2,6-Diaminoheptanedioate <=> L-Lysine + CO2 (R00451, EC 4.1.1.20). Catalysed by diaminopimelate decarboxylase: lysA (F8A90_00550).

Name of this pathway: D-Amino acid metabolism - Cobetia sp. cqz5-12
KEGG pathway cobc00470
Class: Metabolism > Metabolism of other amino acids
